Lysine biosynthesis in Azospirillum lipoferum (strain 4B)
Subsystem of Path2Models BMID000000140356, a genome-scale metabolic model of Azospirillum lipoferum (strain 4B). It holds 18 reactions and 31 genes.
The model assigns no subsystems; reactions are grouped by the KEGG pathway of their KEGG reaction, so a group may be only a fragment of its pathway. Arrows are two-way because the pipeline did not curate directions.

1. ATP:L-aspartate 4-phosphotransferase, EC 2.7.2.4
   ATP + L-aspartate(1-) ⇌ 4-phosphonato-L-aspartic acid(2-) + ADP  (intracellular)
   Genes: AZOLI_2863 or MetaCyc_GJAA_2663_MONOMER
   KEGG R00480

2. L-Aspartate-4-semialdehyde:NADP+ oxidoreductase (phosphorylating), EC 1.2.1.11
   H(+) + 4-phosphonato-L-aspartic acid(2-) + NADPH ⇌ L-aspartate 4-semialdehyde + NADP(+) + phosphate  (intracellular)
   Genes: AZOLI_1135 or AZOLI_2484 or MetaCyc_GJAA_1055_MONOMER or MetaCyc_GJAA_2304_MONOMER
   KEGG R02291

3. L-Homoserine:NAD+ oxidoreductase, EC 1.1.1.3
   H(+) + NADH(2-) + L-aspartate 4-semialdehyde ⇌ L-homoserine zwitterion + NAD(+)  (intracellular)
   Genes: AZOLI_1546
   KEGG R01773

4. L-homoserine:NADP+ oxidoreductase, EC 1.1.1.3
   H(+) + L-aspartate 4-semialdehyde + NADPH ⇌ L-homoserine zwitterion + NADP(+)  (intracellular)
   Genes: AZOLI_1546 or MetaCyc_GJAA_1445_MONOMER
   KEGG R01775

5. 2,3,4,5-Tetrahydrodipicolinate:NADP+ oxidoreductase, EC 1.3.1.26
   H(+) + NADPH + (S)-2,3-dihydrodipicolinate ⇌ (S)-2,3,4,5-tetrahydrodipicolinate(2-) + NADP(+)  (intracellular)
   Genes: AZOLI_p40643
   KEGG R04199

6. 2,3,4,5-Tetrahydrodipicolinate:NAD+ oxidoreductase, EC 1.3.1.26
   H(+) + NADH(2-) + (S)-2,3-dihydrodipicolinate ⇌ (S)-2,3,4,5-tetrahydrodipicolinate(2-) + NAD(+)  (intracellular)
   Genes: AZOLI_p40643
   KEGG R04198

7. Succinyl-CoA:2,3,4,5-tetrahydropyridine-2,6-dicarboxylate N-succinyltransferase, EC 2.3.1.117
   H2O + (S)-2,3,4,5-tetrahydrodipicolinate(2-) + succinyl-CoA(5-) ⇌ CoA + L-2-succinylamino-6-oxoheptanedioate(3-)  (intracellular)
   Genes: AZOLI_0362
   KEGG R04365

8. N-Succinyl-L-2,6-diaminoheptanedioate:2-oxoglutarate amino-transferase, EC 2.6.1.17
   L-2-succinylamino-6-oxoheptanedioate(3-) + L-glutamate ⇌ N-(3-carboxylatopropionyl)-LL-2,6-diaminopimelate(2-) + 2-oxoglutarate  (intracellular)
   Genes: AZOLI_0275
   KEGG R04475

9. acetyl-CoA:2-oxoglutarate C-acetyltransferase (thioester-hydrolysing, carboxymethyl forming), EC 2.3.3.14, 4.1.3.21
   H2O + 2-oxoglutarate + acetyl-CoA(4-) ⇌ H(+) + (2R)-homocitrate + CoA  (intracellular)
   Genes: AZOLI_0543 or MetaCyc_GJAA_507_MONOMER
   KEGG R00271

10. 2-Hydroxybutane-1,2,4-tricarboxylate hydro-lyase, EC 4.2.1.114, 4.2.1.36, 4.2.1.79
   H2O + but-1-ene-1,2,4-tricarboxylate ⇌ (2R)-homocitrate  (intracellular)
   Genes: AZOLI_2533
   KEGG R03444

11. LL-2,6-diaminoheptanedioate:2-oxoglutarate aminotransferase, EC 2.6.1.83
   H(+) + H2O + (S)-2,3,4,5-tetrahydrodipicolinate(2-) + L-glutamate ⇌ 2-oxoglutarate + (2S,6S)-2,6-diaminopimelic acid dizwitterion  (intracellular)
   Genes: MetaCyc_GJAA_1446_MONOMER
   KEGG R07613

12. N-Succinyl-LL-2,6-diaminoheptanedioate amidohydrolase, EC 3.5.1.18
   succinate(2-) + (2S,6S)-2,6-diaminopimelic acid dizwitterion ⇌ N-(3-carboxylatopropionyl)-LL-2,6-diaminopimelate(2-) + H2O  (intracellular)
   Genes: AZOLI_0361 or AZOLI_p50269 or MetaCyc_GJAA_338_MONOMER
   KEGG R02734

13. LL-2,6-Diaminoheptanedioate 2-epimerase, EC 5.1.1.7
   (2S,6S)-2,6-diaminopimelic acid dizwitterion ⇌ meso-2,6-diaminopimelic acid dizwitterion  (intracellular)
   Genes: AZOLI_0694 or MetaCyc_GJAA_648_MONOMER
   KEGG R02735

14. meso-2,6-diaminoheptanedioate carboxy-lyase (L-lysine-forming), EC 4.1.1.20
   H(+) + meso-2,6-diaminopimelic acid dizwitterion ⇌ CO(2) + L-lysinium(1+)  (intracellular)
   Genes: AZOLI_p40216 or MetaCyc_GJAA_5282_MONOMER
   KEGG R00451

15. UDP-N-acetylmuramoyl-L-alanyl-D-glutamate:(L)-meso-2,6-diaminoheptanedioate gamma-ligase (ADP-forming), EC 6.3.2.13
   H(+) + UDP-N-acetylmuramoyl-L-alanyl-D-gamma-glutamyl-meso-2,6-diaminoheptanedioate(4-) + ADP + phosphate ⇌ ATP + meso-2,6-diaminopimelic acid dizwitterion + UDP-N-acetylmuramoyl-L-alanyl-D-glutamate(4-)  (intracellular)
   Genes: AZOLI_2125 or MetaCyc_GJAA_1962_MONOMER
   KEGG R02788

16. R04336, EC 3.5.99.-
   H(+) + H2O + (S)-2,3,4,5-tetrahydrodipicolinate(2-) ⇌ (S)-2-amino-6-oxopimelate  (intracellular)
   KEGG R04336

17. L-aspartate-4-semialdehyde hydro-lyase [adding pyruvate and cyclizing; (2S,4S)-4-hydroxy-2,3,4,5-tetrahydrodipicolinate-forming], EC 4.3.3.-, 4.3.3.7
   pyruvate + L-aspartate 4-semialdehyde ⇌ H(+) + H2O + (4S)-4-hydroxy-2,3,4,5-tetrahydro-(2S)-dipicolinate  (intracellular)
   Genes: AZOLI_1103 or AZOLI_p20178 or AZOLI_p50377 or MetaCyc_GJAA_4009_MONOMER or MetaCyc_GJAA_1025_MONOMER
   KEGG R10147

18. UDP-N-acetylmuramoyl-L-alanyl-D-glutamyl-meso-2,6-diaminoheptanedioate:D-alanyl-D-alanine ligase(ADP-forming), EC 6.3.2.10, 6.3.2.15
   H(+) + UDP-N-acetylmuramoyl-L-alanyl-D-glutamyl-6-carboxy-L-lysyl-D-alanyl-D-alanine + ADP + phosphate ⇌ UDP-N-acetylmuramoyl-L-alanyl-D-gamma-glutamyl-meso-2,6-diaminoheptanedioate(4-) + ATP + D-alanyl-D-alanine  (intracellular)
   Genes: AZOLI_2126 or MetaCyc_GJAA_1963_MONOMER
   KEGG R04617

Genes: AZOLI_2863, MetaCyc_GJAA_2663_MONOMER, AZOLI_1135, AZOLI_2484, MetaCyc_GJAA_1055_MONOMER, MetaCyc_GJAA_2304_MONOMER, AZOLI_1546, MetaCyc_GJAA_1445_MONOMER, AZOLI_2126, MetaCyc_GJAA_1963_MONOMER, AZOLI_1103, AZOLI_p20178, AZOLI_p50377, MetaCyc_GJAA_4009_MONOMER, MetaCyc_GJAA_1025_MONOMER, AZOLI_p40643, AZOLI_0362, AZOLI_0275, AZOLI_0361, AZOLI_p50269, MetaCyc_GJAA_338_MONOMER, AZOLI_0694, MetaCyc_GJAA_648_MONOMER, AZOLI_p40216, MetaCyc_GJAA_5282_MONOMER, AZOLI_0543, MetaCyc_GJAA_507_MONOMER, AZOLI_2125, MetaCyc_GJAA_1962_MONOMER, AZOLI_2533, MetaCyc_GJAA_1446_MONOMER